RNA polymerase - Campylobacter jejuni subsp. jejuni ICDCCJ07001
KEGG pathway cjn03020
Organism: Campylobacter jejuni subsp. jejuni ICDCCJ07001 (Prokaryotes > Bacteria > Campylobacterota > Campylobacter)
The steps and any description are KEGG's general ones. This genome's genes are matched to them by orthology.
Class: Genetic Information Processing > Transcription

## Genes
* ICDCCJ07001_441: DNA-directed RNA polymerase, beta subunit [K03043; EC 2.7.7.6]
* ICDCCJ07001_442: DNA-directed RNA polymerase, beta' subunit [K03046; EC 2.7.7.6]
* ICDCCJ07001_1507: DNA-directed RNA polymerase alpha subunit [K03040; EC 2.7.7.6]
